A KEGG organism pathway
Organism: Staphylococcus aureus subsp. aureus NCTC8325 (Prokaryotes > Bacteria > Bacilli > Staphylococcus)
Genes are placed on KEGG's reference pathway by orthology. The organism may not use every step.

Reaction sequence 1
1. Pyruvate => (S)-2-Acetolactate. (S)-2-Acetolactate + CO2 <=> 2 Pyruvate (R00226, EC 2.2.1.6). Catalysed by acetolactate synthase I/II/III large subunit: SAOUHSC_02282, SAOUHSC_02468; acetolactate synthase I/III small subunit: SAOUHSC_02283.
2. (S)-2-Acetolactate <=> 3-Hydroxy-3-methyl-2-oxobutanoic acid (R05071, EC 1.1.1.86). Catalysed by ketol-acid reductoisomerase: SAOUHSC_02284.
3. 3-Hydroxy-3-methyl-2-oxobutanoic acid => (R)-2,3-Dihydroxy-3-methylbutanoate. (R)-2,3-Dihydroxy-3-methylbutanoate + NADP+ <=> 3-Hydroxy-3-methyl-2-oxobutanoic acid + NADPH + H+ (R04440, EC 1.1.1.86). Catalysed by ketol-acid reductoisomerase: SAOUHSC_02284.
- Alternative to steps 2-3: (S)-2-Acetolactate => (R)-2,3-Dihydroxy-3-methylbutanoate. (R)-2,3-Dihydroxy-3-methylbutanoate + NADP+ <=> (S)-2-Acetolactate + NADPH + H+ (R04439, EC 1.1.1.86). Catalysed by ketol-acid reductoisomerase: SAOUHSC_02284.
4. (R)-2,3-Dihydroxy-3-methylbutanoate => 3-Methyl-2-oxobutanoic acid. (R)-2,3-Dihydroxy-3-methylbutanoate <=> 3-Methyl-2-oxobutanoic acid + H2O (R04441, EC 4.2.1.9). Catalysed by dihydroxy-acid dehydratase: SAOUHSC_02281.
5. 3-Methyl-2-oxobutanoic acid <=> L-Valine. L-Valine + 2-Oxoglutarate <=> 3-Methyl-2-oxobutanoic acid + L-Glutamate (R01214, EC 2.6.1.42). Catalysed by branched-chain amino acid aminotransferase: SAOUHSC_00536.
6. New starting compound: 2-Oxobutanoate => (S)-2-Aceto-2-hydroxybutanoate. Pyruvate + 2-Oxobutanoate <=> (S)-2-Aceto-2-hydroxybutanoate + CO2 (R08648, EC 2.2.1.6). Catalysed by acetolactate synthase I/II/III large subunit: SAOUHSC_02282, SAOUHSC_02468; acetolactate synthase I/III small subunit: SAOUHSC_02283.
7. (S)-2-Aceto-2-hydroxybutanoate <=> (R)-3-Hydroxy-3-methyl-2-oxopentanoate (R05069, EC 1.1.1.86). Catalysed by ketol-acid reductoisomerase: SAOUHSC_02284.
8. (R)-3-Hydroxy-3-methyl-2-oxopentanoate => (R)-2,3-Dihydroxy-3-methylpentanoate. (R)-2,3-Dihydroxy-3-methylpentanoate + NADP+ <=> (R)-3-Hydroxy-3-methyl-2-oxopentanoate + NADPH + H+ (R05068, EC 1.1.1.86). Catalysed by ketol-acid reductoisomerase: SAOUHSC_02284.
9. (R)-2,3-Dihydroxy-3-methylpentanoate => (S)-3-Methyl-2-oxopentanoic acid. (R)-2,3-Dihydroxy-3-methylpentanoate <=> (S)-3-Methyl-2-oxopentanoic acid + H2O (R05070, EC 4.2.1.9). Catalysed by dihydroxy-acid dehydratase: SAOUHSC_02281.
10. (S)-3-Methyl-2-oxopentanoic acid <=> L-Isoleucine. L-Isoleucine + 2-Oxoglutarate <=> (S)-3-Methyl-2-oxopentanoic acid + L-Glutamate (R02199, EC 2.6.1.42). Catalysed by branched-chain amino acid aminotransferase: SAOUHSC_00536.

Reaction sequence 2
1. Oxaloacetate + Acetyl-CoA => Citrate. Citrate + CoA <=> Acetyl-CoA + H2O + Oxaloacetate (R00351, EC 2.3.3.1, 2.3.3.5). Catalysed by citrate synthase: SAOUHSC_01802.
2. Citrate => Isocitrate. Citrate <=> cis-Aconitate + H2O (R01325, EC 4.2.1.3). Catalysed by aconitate hydratase: SAOUHSC_01347. Then: Isocitrate <=> cis-Aconitate + H2O (R01900, EC 4.2.1.3). Catalysed by aconitate hydratase: SAOUHSC_01347. Alternatively: Citrate <=> Isocitrate (R01324, EC 4.2.1.3). Catalysed by aconitate hydratase: SAOUHSC_01347.
3. Isocitrate => 2-Oxoglutarate. Isocitrate + NADP+ <=> Oxalosuccinate + NADPH + H+ (R01899, EC 1.1.1.42). Catalysed by isocitrate dehydrogenase: SAOUHSC_01801. Then: Oxalosuccinate <=> 2-Oxoglutarate + CO2 (R00268, EC 1.1.1.42). Catalysed by isocitrate dehydrogenase: SAOUHSC_01801. Alternatively: Isocitrate + NADP+ <=> 2-Oxoglutarate + CO2 + NADPH + H+ (R00267, EC 1.1.1.42). Catalysed by isocitrate dehydrogenase: SAOUHSC_01801.

Reaction sequence 3
1. 3-Methyl-2-oxobutanoic acid + Acetyl-CoA => alpha-Isopropylmalate. alpha-Isopropylmalate + CoA <=> Acetyl-CoA + 3-Methyl-2-oxobutanoic acid + H2O (R01213, EC 2.3.3.13). Catalysed by 2-isopropylmalate synthase: SAOUHSC_00914, SAOUHSC_02285.
2. alpha-Isopropylmalate => (2R,3S)-3-Isopropylmalate. alpha-Isopropylmalate <=> 2-Isopropylmaleate + H2O (R03968, EC 4.2.1.33). Catalysed by 3-isopropylmalate/(R)-2-methylmalate dehydratase large subunit: SAOUHSC_02287; 3-isopropylmalate/(R)-2-methylmalate dehydratase small subunit: leuD (SAOUHSC_02288). Then: (2R,3S)-3-Isopropylmalate <=> 2-Isopropylmaleate + H2O (R04001, EC 4.2.1.33). Catalysed by 3-isopropylmalate/(R)-2-methylmalate dehydratase large subunit: SAOUHSC_02287; 3-isopropylmalate/(R)-2-methylmalate dehydratase small subunit: leuD.
3. (2R,3S)-3-Isopropylmalate => 4-Methyl-2-oxopentanoate. (2R,3S)-3-Isopropylmalate + NAD+ <=> (2S)-2-Isopropyl-3-oxosuccinate + NADH + H+ (R04426, EC 1.1.1.85). Catalysed by 3-isopropylmalate dehydrogenase: SAOUHSC_02286. Then: 4-Methyl-2-oxopentanoate + CO2 <=> (2S)-2-Isopropyl-3-oxosuccinate (R01652). Non-enzymatic.

Reaction sequence 4 (genes listed for only part of it)
1. L-Glutamate => N-Acetyl-L-glutamate. Acetyl-CoA + L-Glutamate <=> CoA + N-Acetyl-L-glutamate (R00259, EC 2.3.1.1). Catalysed by glutamate N-acetyltransferase / amino-acid N-acetyltransferase: argJ (SAOUHSC_00148).
2. N-Acetyl-L-glutamate => N-Acetyl-L-glutamate 5-phosphate. ATP + N-Acetyl-L-glutamate <=> ADP + N-Acetyl-L-glutamate 5-phosphate (R02649, EC 2.7.2.8). Catalysed by acetylglutamate kinase: SAOUHSC_00147.
3. N-Acetyl-L-glutamate 5-phosphate => N-Acetyl-L-glutamate 5-semialdehyde. N-Acetyl-L-glutamate 5-semialdehyde + Orthophosphate + NADP+ <=> N-Acetyl-L-glutamate 5-phosphate + NADPH + H+ (R03443, EC 1.2.1.38). Catalysed by N-acetyl-gamma-glutamyl-phosphate reductase: argC (SAOUHSC_00149).
4. N-Acetyl-L-glutamate 5-semialdehyde => N-Acetylornithine. Reaction R02283. No gene is listed for this step.
5. N-Acetylornithine => L-Ornithine. N-Acetylornithine + L-Glutamate <=> L-Ornithine + N-Acetyl-L-glutamate (R02282, EC 2.3.1.35). Catalysed by glutamate N-acetyltransferase / amino-acid N-acetyltransferase: argJ.

Reaction sequence 5 (genes listed for only part of it)
1. Pyruvate => (R)-2-Methylmalate. Reaction R07399. No gene is listed for this step.
2. (R)-2-Methylmalate => 2-Methylmaleate. (R)-2-Methylmalate <=> 2-Methylmaleate + H2O (R03896, EC 4.2.1.35). Catalysed by 3-isopropylmalate/(R)-2-methylmalate dehydratase large subunit: SAOUHSC_02287; 3-isopropylmalate/(R)-2-methylmalate dehydratase small subunit: leuD.
3. 2-Methylmaleate => D-erythro-3-Methylmalate. 2-Methylmaleate + H2O <=> D-erythro-3-Methylmalate (R03898, EC 4.2.1.35). Catalysed by 3-isopropylmalate/(R)-2-methylmalate dehydratase large subunit: SAOUHSC_02287; 3-isopropylmalate/(R)-2-methylmalate dehydratase small subunit: leuD.
4. D-erythro-3-Methylmalate => 2-Oxobutanoate. 2-Oxobutanoate + CO2 + NADH + H+ <=> D-erythro-3-Methylmalate + NAD+ (R00994, EC 1.1.1.85). Catalysed by 3-isopropylmalate dehydrogenase: SAOUHSC_02286.

Further reactions
- L-Aspartate => 4-Phospho-L-aspartate. ATP + L-Aspartate <=> ADP + 4-Phospho-L-aspartate (R00480, EC 2.7.2.4). Catalysed by aspartate kinase: SAOUHSC_01319, SAOUHSC_01394.
- 4-Phospho-L-aspartate => L-Aspartate 4-semialdehyde. L-Aspartate 4-semialdehyde + Orthophosphate + NADP+ <=> 4-Phospho-L-aspartate + NADPH + H+ (R02291, EC 1.2.1.11). Catalysed by aspartate-semialdehyde dehydrogenase: SAOUHSC_01395.
- 2-Oxoglutarate => Succinyl-CoA. 2 Reduced ferredoxin + Succinyl-CoA + CO2 + 2 H+ <=> 2 Oxidized ferredoxin + 2-Oxoglutarate + CoA (R01197, EC 1.2.7.11, 1.2.7.3). Catalysed by 2-oxoglutarate/2-oxoacid ferredoxin oxidoreductase subunit alpha: SAOUHSC_01266; 2-oxoglutarate/2-oxoacid ferredoxin oxidoreductase subunit beta: SAOUHSC_01267.
- 2-Oxoglutarate => Succinyl-CoA. 2-Oxoglutarate + CoA + NAD+ <=> Succinyl-CoA + CO2 + NADH + H+ (R08549, EC 1.2.1.105). Catalysed by 2-oxoglutarate dehydrogenase E1 component: sucA (SAOUHSC_01418); dihydrolipoyl dehydrogenase: SAOUHSC_01043, SAOUHSC_01614; 2-oxoglutarate dehydrogenase E2 component (dihydrolipoamide succinyltransferase): SAOUHSC_01416.
- 2-Oxoadipate => Glutaryl-CoA. 2-Oxoadipate + CoA + NAD+ <=> Glutaryl-CoA + CO2 + NADH + H+ (R01933, EC 1.2.1.-). Catalysed by dihydrolipoyl dehydrogenase: SAOUHSC_01043, SAOUHSC_01614; 2-oxoglutarate dehydrogenase E2 component (dihydrolipoamide succinyltransferase): SAOUHSC_01416.
- Pyruvate => Acetyl-CoA. Pyruvate + CoA + NAD+ <=> Acetyl-CoA + CO2 + NADH + H+ (R00209, EC 1.2.1.104). Catalysed by pyruvate dehydrogenase E1 component subunit alpha: SAOUHSC_01040; pyruvate dehydrogenase E1 component subunit beta: SAOUHSC_01041; dihydrolipoyl dehydrogenase: SAOUHSC_01043, SAOUHSC_01614; pyruvate dehydrogenase E2 component (dihydrolipoyllysine-residue acetyltransferase): SAOUHSC_01042.
- Pyruvate => Acetyl-CoA. 2 Reduced ferredoxin + Acetyl-CoA + CO2 + 2 H+ <=> 2 Oxidized ferredoxin + Pyruvate + CoA (R01196, EC 1.2.7.11). Catalysed by 2-oxoglutarate/2-oxoacid ferredoxin oxidoreductase subunit alpha: SAOUHSC_01266; 2-oxoglutarate/2-oxoacid ferredoxin oxidoreductase subunit beta: SAOUHSC_01267.
- (S)-2-Acetolactate => (R)-Acetoin. (S)-2-Acetolactate <=> (R)-Acetoin + CO2 (R02948, EC 4.1.1.5). Catalysed by acetolactate decarboxylase: SAOUHSC_02467, SAOUHSC_02921.
- 3-Methyl-2-oxobutanoic acid => 2-Methylpropanoyl-CoA. 3-Methyl-2-oxobutanoic acid + CoA + NAD+ <=> 2-Methylpropanoyl-CoA + CO2 + NADH + H+ (R01210, EC 1.2.1.25). Catalysed by 2-oxoisovalerate dehydrogenase E1 component subunit alpha: SAOUHSC_01613; 2-oxoisovalerate dehydrogenase E1 component subunit beta: SAOUHSC_01612; dihydrolipoyl dehydrogenase: SAOUHSC_01043, SAOUHSC_01614; 2-oxoisovalerate dehydrogenase E2 component (dihydrolipoyl transacylase): SAOUHSC_01611.
- 2-Oxobutanoate <=> (S)-2-Aminobutanoate. (S)-2-Aminobutanoate + 2-Oxoglutarate <=> 2-Oxobutanoate + L-Glutamate (R10991, EC 2.6.1.42). Catalysed by branched-chain amino acid aminotransferase: SAOUHSC_00536.
- (S)-3-Methyl-2-oxopentanoic acid => (S)-2-Methylbutanoyl-CoA. (S)-3-Methyl-2-oxopentanoic acid + CoA + NAD+ <=> (S)-2-Methylbutanoyl-CoA + CO2 + NADH + H+ (R03171, EC 1.2.1.25). Catalysed by 2-oxoisovalerate dehydrogenase E1 component subunit alpha: SAOUHSC_01613; 2-oxoisovalerate dehydrogenase E1 component subunit beta: SAOUHSC_01612; dihydrolipoyl dehydrogenase: SAOUHSC_01043, SAOUHSC_01614; 2-oxoisovalerate dehydrogenase E2 component (dihydrolipoyl transacylase): SAOUHSC_01611.
- alpha-Isopropylmalate => (2R,3S)-3-Isopropylmalate. (2R,3S)-3-Isopropylmalate <=> alpha-Isopropylmalate (R10170, EC 4.2.1.33). Catalysed by 3-isopropylmalate/(R)-2-methylmalate dehydratase large subunit: SAOUHSC_02287; 3-isopropylmalate/(R)-2-methylmalate dehydratase small subunit: leuD.
- (2R,3S)-3-Isopropylmalate => 4-Methyl-2-oxopentanoate. (2R,3S)-3-Isopropylmalate + NAD+ <=> 4-Methyl-2-oxopentanoate + CO2 + NADH + H+ (R10052, EC 1.1.1.85). Catalysed by 3-isopropylmalate dehydrogenase: SAOUHSC_02286.
- 4-Methyl-2-oxopentanoate <=> L-Leucine. L-Leucine + 2-Oxoglutarate <=> 4-Methyl-2-oxopentanoate + L-Glutamate (R01090, EC 2.6.1.42). Catalysed by branched-chain amino acid aminotransferase: SAOUHSC_00536.
- 4-Methyl-2-oxopentanoate => 3-Methylbutanoyl-CoA. 4-Methyl-2-oxopentanoate + CoA + NAD+ <=> 3-Methylbutanoyl-CoA + CO2 + NADH + H+ (R01651, EC 1.2.1.25). Catalysed by 2-oxoisovalerate dehydrogenase E1 component subunit alpha: SAOUHSC_01613; 2-oxoisovalerate dehydrogenase E1 component subunit beta: SAOUHSC_01612; dihydrolipoyl dehydrogenase: SAOUHSC_01043, SAOUHSC_01614; 2-oxoisovalerate dehydrogenase E2 component (dihydrolipoyl transacylase): SAOUHSC_01611.
- 2-(2'-Methylthio)ethylmalic acid <=> 3-(2'-Methylthio)ethylmalic acid (R08620, EC 4.2.1.170). Catalysed by 3-isopropylmalate/(R)-2-methylmalate dehydratase large subunit: SAOUHSC_02287.
- Links 2-Oxo-5-methylthiopentanoic acid and Homomethionine. 2-Oxo-5-methylthiopentanoic acid + L-Amino acid <=> Homomethionine + 2-Oxo acid (R08622, EC 2.6.1.-). Catalysed by branched-chain amino acid aminotransferase: SAOUHSC_00536.
- 2-(3'-Methylthio)propylmalic acid <=> 3-(3'-Methylthio)propylmalic acid (R08624, EC 4.2.1.170). Catalysed by 3-isopropylmalate/(R)-2-methylmalate dehydratase large subunit: SAOUHSC_02287.
- Links 2-Oxo-6-methylthiohexanoic acid and Dihomomethionine. 2-Oxo-6-methylthiohexanoic acid + L-Amino acid <=> Dihomomethionine + 2-Oxo acid (R08626, EC 2.6.1.-). Catalysed by branched-chain amino acid aminotransferase: SAOUHSC_00536.
- 2-(4'-Methylthio)butylmalic acid <=> 3-(4'-Methylthio)butylmalic acid (R08628, EC 4.2.1.170). Catalysed by 3-isopropylmalate/(R)-2-methylmalate dehydratase large subunit: SAOUHSC_02287.
- 2-(5'-Methylthio)pentylmalic acid <=> 3-(5'-Methylthio)pentylmalic acid (R08634, EC 4.2.1.170). Catalysed by 3-isopropylmalate/(R)-2-methylmalate dehydratase large subunit: SAOUHSC_02287.
- 2-(6'-Methylthio)hexylmalic acid <=> 3-(6'-Methylthio)hexylmalic acid (R08641, EC 4.2.1.170). Catalysed by 3-isopropylmalate/(R)-2-methylmalate dehydratase large subunit: SAOUHSC_02287.
- 2-(7'-Methylthio)heptylmalic acid <=> 3-(7'-Methylthio)heptylmalic acid (R08645, EC 4.2.1.170). Catalysed by 3-isopropylmalate/(R)-2-methylmalate dehydratase large subunit: SAOUHSC_02287.

The pathway described above: 2-Oxocarboxylic acid metabolism - Staphylococcus aureus subsp. aureus NCTC8325
KEGG pathway sao01210
Class: Pathway map

2-Oxocarboxylic acids, also called 2-oxo acids and alpha-keto acids, are the most elementary set of metabolites that includes pyruvate (2-oxopropanoate), 2-oxobutanoate, oxaloacetate (2-oxosuccinate) and 2-oxoglutarate. This diagram illustrates the architecture of chain extension and modification reaction modules for 2-oxocarboxylic acids. The chain extension module RM001 is a tricarboxylic pathway where acetyl-CoA derived carbon is used to extend the chain length by one. The chain modification modules RM002 (including RM032) and RM033, together with a reductive amination step (RC00006 or RC00036), generate basic and branched-chain amino acids, respectively. The modification module RM030 is used in the biosynthesis of glucosinolates, a class of plant secondary metabolites, for conversion to oxime followed by addition of thio-glucose moiety. Furthermore, the chain extension from 2-oxoadipate to 2-oxosuberate is followed by coenzyme B biosynthesis in methonogenic archaea.

Modules complete in this genome
- Valine/isoleucine biosynthesis, pyruvate => valine / 2-oxobutanoate => isoleucine (M00019)
- Citrate cycle, first carbon oxidation, oxaloacetate => 2-oxoglutarate (M00010)
- Citrate cycle, second carbon oxidation, 2-oxoglutarate => oxaloacetate (M00011)
- Leucine biosynthesis, 2-oxoisovalerate => 2-oxoisocaproate (M00432)
- Pyruvate oxidation, pyruvate => acetyl-CoA (M00307)

Related pathways
- Citrate cycle (TCA cycle); Arginine biosynthesis; Alanine, aspartate and glutamate metabolism; Glycine, serine and threonine metabolism; Cysteine and methionine metabolism; Valine, leucine and isoleucine biosynthesis; Lysine biosynthesis; Lysine degradation; Pyruvate metabolism; Propanoate metabolism; Methane metabolism
